Transport, Inner Membrane in Lactobacillus parabuchneri FAM21731
Subsystem of EMBL GEMs Lactobacillus parabuchneri FAM21731, a genome-scale metabolic model of Lactobacillus parabuchneri FAM21731. It holds 90 reactions and 30 genes.
The model file names no subsystems; reactions are grouped by the subsystem or pathway that their identifiers have in BiGG, VMH, KEGG or MetaCyc, so a group may be only a fragment of its pathway.

- 1,2-Diacyl-sn-glycerol (didodecanoyl, n-C12:0) [periplasm] -> 1,2-Diacyl-sn-glycerol (didodecanoyl, n-C12:0) [cytosol]. 1,2 diacylglycerol transport via flipping (periplasm to cytoplasm, n-C12:0), no gene assigned.
- 1,2-Diacyl-sn-glycerol (ditetradecanoyl, n-C14:0) [periplasm] -> 1,2-Diacyl-sn-glycerol (ditetradecanoyl, n-C14:0) [cytosol]. 1,2 diacylglycerol transport via flipping (periplasm to cytoplasm, n-C14:0), no gene assigned.
- 1,2-Diacyl-sn-glycerol (ditetradec-7-enoyl, n-C14:1) [periplasm] -> 1,2-Diacyl-sn-glycerol (ditetradec-7-enoyl, n-C14:1) [cytosol]. 1,2 diacylglycerol transport via flipping (periplasm to cytoplasm, n-C14:1), no gene assigned.
- 1,2-Diacyl-sn-glycerol (dihexadecanoyl, n-C16:0) [periplasm] -> 1,2-Diacyl-sn-glycerol (dihexadecanoyl, n-C16:0) [cytosol]. 1,2 diacylglycerol transport via flipping (periplasm to cytoplasm, n-C16:0), no gene assigned.
- 1,2-Diacyl-sn-glycerol (dihexadec-9-enoyl, n-C16:1) [periplasm] -> 1,2-Diacyl-sn-glycerol (dihexadec-9-enoyl, n-C16:1) [cytosol]. 1,2 diacylglycerol transport via flipping (periplasm to cytoplasm, n-C16:1), no gene assigned.
- 1,2-Diacyl-sn-glycerol (dioctadecanoyl, n-C18:0) [periplasm] -> 1,2-Diacyl-sn-glycerol (dioctadecanoyl, n-C18:0) [cytosol]. 1,2 diacylglycerol transport via flipping (periplasm to cytoplasm, n-C18:0), no gene assigned.
- 1,2-Diacyl-sn-glycerol (dioctadec-11-enoyl, n-C18:1) [periplasm] -> 1,2-Diacyl-sn-glycerol (dioctadec-11-enoyl, n-C18:1) [cytosol]. 1,2 diacylglycerol transport via flipping (periplasm to cytoplasm, n-C18:1), no gene assigned.
- (R)-Propane-1,2-diol [periplasm] <-> (R)-Propane-1,2-diol [cytosol]. (R)-Propane-1,2-diol facilitated transport (periplasm), no gene assigned.
- 2-Acyl-sn-glycero-3-phosphoethanolamine (n-C12:0) [periplasm] -> 2-Acyl-sn-glycero-3-phosphoethanolamine (n-C12:0) [cytosol]. 2-Acyl-sn-glycero-3-phosphoethanolamine (n-C12:0) transporter via facilitated diffusion (periplasm), no gene assigned.
- 2-Acyl-sn-glycero-3-phosphoethanolamine (n-C14:0) [periplasm] -> 2-Acyl-sn-glycero-3-phosphoethanolamine (n-C14:0) [cytosol]. 2-Acyl-sn-glycero-3-phosphoethanolamine (n-C14:0) transporter via facilitated diffusion (periplasm), no gene assigned.
- 2-Acyl-sn-glycero-3-phosphoethanolamine (n-C14:1) [periplasm] -> 2-Acyl-sn-glycero-3-phosphoethanolamine (n-C14:1) [cytosol]. 2-Acyl-sn-glycero-3-phosphoethanolamine (n-C14:1) transporter via facilitated diffusion (periplasm), no gene assigned.
- 2-Acyl-sn-glycero-3-phosphoethanolamine (n-C16:0) [periplasm] -> 2-Acyl-sn-glycero-3-phosphoethanolamine (n-C16:0) [cytosol]. 2-Acyl-sn-glycero-3-phosphoethanolamine (n-C16:0) transporter via facilitated diffusion (periplasm), no gene assigned.
- 2-Acyl-sn-glycero-3-phosphoethanolamine (n-C16:1) [periplasm] -> 2-Acyl-sn-glycero-3-phosphoethanolamine (n-C16:1) [cytosol]. 2-Acyl-sn-glycero-3-phosphoethanolamine (n-C16:1) transporter via facilitated diffusion (periplasm), no gene assigned.
- 2-Acyl-sn-glycero-3-phosphoethanolamine (n-C18:0) [periplasm] -> 2-Acyl-sn-glycero-3-phosphoethanolamine (n-C18:0) [cytosol]. 2-Acyl-sn-glycero-3-phosphoethanolamine (n-C18:0) transporter via facilitated diffusion (periplasm), no gene assigned.
- 2-Acyl-sn-glycero-3-phosphoethanolamine (n-C18:1) [periplasm] -> 2-Acyl-sn-glycero-3-phosphoethanolamine (n-C18:1) [cytosol]. 2-Acyl-sn-glycero-3-phosphoethanolamine (n-C18:1) transporter via facilitated diffusion (periplasm), no gene assigned.
- 2-Acyl-sn-glycero-3-phosphoglycerol (n-C12:0) [periplasm] -> 2-Acyl-sn-glycero-3-phosphoglycerol (n-C12:0) [cytosol]. 2-Acyl-sn-glycero-3-phosphoglycerol (n-C12:0) transporter via facilitated diffusion (periplasm), no gene assigned.
- 2-Acyl-sn-glycero-3-phosphoglycerol (n-C18:0) [periplasm] -> 2-Acyl-sn-glycero-3-phosphoglycerol (n-C18:0) [cytosol]. 2-Acyl-sn-glycero-3-phosphoglycerol (n-C18:0) transporter via facilitated diffusion (periplasm), no gene assigned.
- 2-Acyl-sn-glycero-3-phosphoglycerol (n-C18:1) [periplasm] -> 2-Acyl-sn-glycero-3-phosphoglycerol (n-C18:1) [cytosol]. 2-Acyl-sn-glycero-3-phosphoglycerol (n-C18:1) transporter via facilitated diffusion (periplasm), no gene assigned.
- H+ [periplasm] + 2-Dehydro-D-gluconate [periplasm] -> H+ [cytosol] + 2-Dehydro-D-gluconate [cytosol]. 2DHGLCNkt tpp, no gene assigned.
- H+ [periplasm] + 4-Hydroxyphenylacetate [periplasm] -> H+ [cytosol] + 4-Hydroxyphenylacetate [cytosol]. 4 hydroxyphenylacetate transport in via proton symport periplasm, encoded by ILQ00_RS09230.
- H+ [periplasm] + 4-Hydroxy-L-threonine [periplasm] <-> 4-Hydroxy-L-threonine [cytosol] + H+ [cytosol]. 4-hydroxy-L-threonine transport, no gene assigned.
- Adenine [periplasm] + H+ [periplasm] <-> Adenine [cytosol] + H+ [cytosol]. Adenine transport via proton symport (reversible) (periplasm), encoded by WP_075141094.1.
- 2-Oxoglutarate [periplasm] + H+ [periplasm] <-> 2-Oxoglutarate [cytosol] + H+ [cytosol]. 2-oxoglutarate reversible transport via symport (periplasm), encoded by ILQ00_RS03915.
- L-Alanine [periplasm] + H+ [periplasm] -> L-Alanine [cytosol] + H+ [cytosol]. L-alanine transport in via proton symport (periplasm), encoded by ILQ00_RS04825 or ILQ00_RS04160.
- Ornithine [cytosol] + L-Arginine [periplasm] <-> L-Arginine [cytosol] + Ornithine [periplasm]. Arginine/ornithine antiporter (periplasm), encoded by hdcC.
- L-Aspartate [periplasm] + H+ [periplasm] -> L-Aspartate [cytosol] + H+ [cytosol]. L-aspartate transport in via proton symport (periplasm), encoded by ILQ00_RS05815.
- Beta-Alanine [periplasm] + H+ [periplasm] -> Beta-Alanine [cytosol] + H+ [cytosol]. Beta-alanine transport in via proton symport (periplasm), encoded by ILQ00_RS04825 or ILQ00_RS04160.
- H+ [periplasm] + Benzyl alcohol [periplasm] -> H+ [cytosol] + Benzyl alcohol [cytosol]. Benzyl alcohol transport in via proton symport (periplasm), no gene assigned.
- ATP [cytosol] + H2O [cytosol] + Calcium [periplasm] -> ADP [cytosol] + Calcium [cytosol] + H+ [cytosol] + Phosphate [cytosol]. Calcium transport via ABC system (periplasm) (EC 3.6.3.8), encoded by ILQ00_RS05930 or ILQ00_RS06780.
- D-Alanine [periplasm] + H+ [periplasm] -> D-Alanine [cytosol] + H+ [cytosol]. D-alanine transport in via proton symport (periplasm), encoded by ILQ00_RS04825 or ILQ00_RS04160.
- H+ [periplasm] + Deoxyribose [periplasm] <-> H+ [cytosol] + Deoxyribose [cytosol]. Deoxy D ribose transport via proton symport periplasm, encoded by WP_057911199.1.
- H+ [periplasm] + D-Serine [periplasm] -> H+ [cytosol] + D-Serine [cytosol]. D-serine transport in via proton symport (periplasm), encoded by ILQ00_RS04825 or ILQ00_RS04160.
- Fe2+ [cytosol] + H+ [periplasm] + Potassium [periplasm] -> H+ [cytosol] + Potassium [cytosol] + Fe2+ [periplasm]. Iron(II) transport out via antiport (periplasm), no gene assigned.
- ATP [cytosol] + Enterochelin [cytosol] + H2O [cytosol] -> ADP [cytosol] + H+ [cytosol] + Phosphate [cytosol] + Enterochelin [periplasm]. Enterochelin transport2 via ABC system periplasm, encoded by ILQ00_RS09270.
- Fumarate [periplasm] + 3 H+ [periplasm] -> Fumarate [cytosol] + 3 H+ [cytosol]. Fumarate transport via proton symport (3 H) (periplasm), encoded by dcuC.
- Succinate [cytosol] + Fumarate [periplasm] <-> Fumarate [cytosol] + Succinate [periplasm]. Succinate:fumarate antiporter (periplasm), encoded by dcuC.
- ATP [cytosol] + H2O [cytosol] + Glycerophosphoglycerol [periplasm] -> ADP [cytosol] + Glycerophosphoglycerol [cytosol] + H+ [cytosol] + Phosphate [cytosol]. Sn-glycerol-3-phosphoglycerol transport via ABC system (periplasm), no gene assigned.
- D-Galactose [periplasm] + H+ [periplasm] -> D-Galactose [cytosol] + H+ [cytosol]. D-galactose transport in via proton symport (periplasm), encoded by ILQ00_RS05325.
- D-Glucose [periplasm] + H+ [periplasm] -> D-Glucose [cytosol] + H+ [cytosol]. D-glucose transport in via proton symport (periplasm), encoded by ILQ00_RS05325.
- D-Glucuronate [periplasm] + H+ [periplasm] <-> D-Glucuronate [cytosol] + H+ [cytosol]. D-glucuronate transport via proton symport, reversible (periplasm), encoded by WP_057911289.1.
- L-Glutamate [periplasm] + H+ [periplasm] <-> L-Glutamate [cytosol] + H+ [cytosol]. L-glutamate transport via proton symport, reversible (periplasm), encoded by ILQ00_RS05815.
- Glycerol [cytosol] <-> Glycerol [periplasm]. Glycerol transport via channel (periplasm), spontaneous (no gene).
- Glycine [periplasm] + H+ [periplasm] -> Glycine [cytosol] + H+ [cytosol]. Glycine transport in via proton symport (periplasm), encoded by ILQ00_RS04825 or ILQ00_RS04160.
- Guanine [periplasm] + H+ [periplasm] -> Guanine [cytosol] + H+ [cytosol]. Guanine transport in via proton symport (periplasm), encoded by WP_075141094.1.
- H2O [periplasm] <-> H2O [cytosol]. H2O transport via diffusion (periplasm), spontaneous (no gene).
- H+ [periplasm] + Hypoxanthine [periplasm] -> H+ [cytosol] + Hypoxanthine [cytosol]. Hypoxanthine transport in via proton symport (periplasm), encoded by WP_075141094.1.
- Hypoxanthine [periplasm] <-> Hypoxanthine [cytosol]. Hypoxanthine transport (periplasm), no gene assigned.
- Lactose [cytosol] + H+ [periplasm] -> H+ [cytosol] + Lactose [periplasm]. Lactose transport via proton aniport (periplasm), encoded by ILQ00_RS05045 or WP_075141087.1.
- H+ [periplasm] + L-Lysine [periplasm] -> H+ [cytosol] + L-Lysine [cytosol]. L-lysine transport in via proton symport (periplasm), encoded by WP_075141210.1.
- H+ [periplasm] + S-Methyl-L-methionine [periplasm] -> H+ [cytosol] + S-Methyl-L-methionine [cytosol]. S-methylmethionine permease (periplasm), encoded by ILQ00_RS05210.
- ATP [cytosol] + H2O [cytosol] + 1,2-didodecanoyl-sn-glycerol 3-phosphate [cytosol] -> ADP [cytosol] + H+ [cytosol] + Phosphate [cytosol] + 1,2-didodecanoyl-sn-glycerol 3-phosphate [periplasm]. Phosphatidate transport via ABC system (n-C12:0, periplasm), encoded by ILQ00_RS03300 or ILQ00_RS06420.
- ATP [cytosol] + H2O [cytosol] + 1,2-ditetradecanoyl-sn-glycerol 3-phosphate [cytosol] -> ADP [cytosol] + H+ [cytosol] + Phosphate [cytosol] + 1,2-ditetradecanoyl-sn-glycerol 3-phosphate [periplasm]. Phosphatidate transport via ABC system (n-C14:0, periplasm), encoded by ILQ00_RS03300 or ILQ00_RS06420.
- ATP [cytosol] + H2O [cytosol] + 1,2-ditetradec-7-enoyl-sn-glycerol 3-phosphate [cytosol] -> ADP [cytosol] + H+ [cytosol] + Phosphate [cytosol] + 1,2-ditetradec-7-enoyl-sn-glycerol 3-phosphate [periplasm]. Phosphatidate transport via ABC system (n-C14:1, periplasm), encoded by ILQ00_RS03300 or ILQ00_RS06420.
- ATP [cytosol] + H2O [cytosol] + 1,2-dihexadecanoyl-sn-glycerol 3-phosphate [cytosol] -> ADP [cytosol] + H+ [cytosol] + Phosphate [cytosol] + 1,2-dihexadecanoyl-sn-glycerol 3-phosphate [periplasm]. Phosphatidate transport via ABC system (n-C16:0, periplasm), encoded by ILQ00_RS03300 or ILQ00_RS06420.
- ATP [cytosol] + H2O [cytosol] + 1,2-dihexadec-9-enoyl-sn-glycerol 3-phosphate [cytosol] -> ADP [cytosol] + H+ [cytosol] + Phosphate [cytosol] + 1,2-dihexadec-9-enoyl-sn-glycerol 3-phosphate [periplasm]. Phosphatidate transport via ABC system (n-C16:1, periplasm), encoded by ILQ00_RS03300 or ILQ00_RS06420.
- ATP [cytosol] + H2O [cytosol] + 1,2-dioctadecanoyl-sn-glycerol 3-phosphate [cytosol] -> ADP [cytosol] + H+ [cytosol] + Phosphate [cytosol] + 1,2-dioctadecanoyl-sn-glycerol 3-phosphate [periplasm]. Phosphatidate transport via ABC system (n-C18:0, periplasm), encoded by ILQ00_RS03300 or ILQ00_RS06420.
- ATP [cytosol] + H2O [cytosol] + 1,2-dioctadec-11-enoyl-sn-glycerol 3-phosphate [cytosol] -> ADP [cytosol] + H+ [cytosol] + Phosphate [cytosol] + 1,2-dioctadec-11-enoyl-sn-glycerol 3-phosphate [periplasm]. Phosphatidate transport via ABC system (n-C18:1, periplasm), encoded by ILQ00_RS03300 or ILQ00_RS06420.
- ATP [cytosol] + H2O [cytosol] + Phosphatidylethanolamine (didodecanoyl, n-C12:0) [cytosol] -> ADP [cytosol] + H+ [cytosol] + Phosphate [cytosol] + Phosphatidylethanolamine (didodecanoyl, n-C12:0) [periplasm]. Phosphatidylethanolamine transport via ABC system (n-C12:0, periplasm), encoded by ILQ00_RS03300 or ILQ00_RS06420.
- ATP [cytosol] + H2O [cytosol] + Phosphatidylethanolamine (ditetradecanoyl, n-C14:0) [cytosol] -> ADP [cytosol] + H+ [cytosol] + Phosphate [cytosol] + Phosphatidylethanolamine (ditetradecanoyl, n-C14:0) [periplasm]. Phosphatidylethanolamine transport via ABC system (n-C14:0, periplasm), encoded by ILQ00_RS03300 or ILQ00_RS06420.
- ATP [cytosol] + H2O [cytosol] + Phosphatidylethanolamine (ditetradec-7-enoyl, n-C14:1) [cytosol] -> ADP [cytosol] + H+ [cytosol] + Phosphate [cytosol] + Phosphatidylethanolamine (ditetradec-7-enoyl, n-C14:1) [periplasm]. Phosphatidylethanolamine transport via ABC system (n-C14:1, periplasm), encoded by ILQ00_RS03300 or ILQ00_RS06420.
- ATP [cytosol] + H2O [cytosol] + Phosphatidylethanolamine (dihexadecanoyl, n-C16:0) [cytosol] -> ADP [cytosol] + H+ [cytosol] + Phosphate [cytosol] + Phosphatidylethanolamine (dihexadecanoyl, n-C16:0) [periplasm]. Phosphatidylethanolamine transport via ABC system (n-C16:0, periplasm), encoded by ILQ00_RS03300 or ILQ00_RS06420.
- ATP [cytosol] + H2O [cytosol] + Phosphatidylethanolamine (dihexadec-9enoyl, n-C16:1) [cytosol] -> ADP [cytosol] + H+ [cytosol] + Phosphate [cytosol] + Phosphatidylethanolamine (dihexadec-9enoyl, n-C16:1) [periplasm]. Phosphatidylethanolamine transport via ABC system (n-C16:1, periplasm), encoded by ILQ00_RS03300 or ILQ00_RS06420.
- ATP [cytosol] + H2O [cytosol] + Phosphatidylethanolamine (dioctadecanoyl, n-C18:0) [cytosol] -> ADP [cytosol] + H+ [cytosol] + Phosphate [cytosol] + Phosphatidylethanolamine (dioctadecanoyl, n-C18:0) [periplasm]. Phosphatidylethanolamine transport via ABC system (n-C18:0, periplasm), encoded by ILQ00_RS03300 or ILQ00_RS06420.
- ATP [cytosol] + H2O [cytosol] + Phosphatidylethanolamine (dioctadec-11-enoyl, n-C18:1) [cytosol] -> ADP [cytosol] + H+ [cytosol] + Phosphate [cytosol] + Phosphatidylethanolamine (dioctadec-11-enoyl, n-C18:1) [periplasm]. Phosphatidylethanolamine transport via ABC system (n-C18:1, periplasm), encoded by ILQ00_RS03300 or ILQ00_RS06420.
- ATP [cytosol] + H2O [cytosol] + Phosphatidylglycerol (didodecanoyl, n-C12:0) [cytosol] -> ADP [cytosol] + H+ [cytosol] + Phosphate [cytosol] + Phosphatidylglycerol (didodecanoyl, n-C12:0) [periplasm]. Phosphatidylglycerol transport via ABC system (n-C12:0, periplasm), encoded by ILQ00_RS03300 or ILQ00_RS06420.
- ATP [cytosol] + H2O [cytosol] + Phosphatidylglycerol (ditetradecanoyl, n-C14:0) [cytosol] -> ADP [cytosol] + H+ [cytosol] + Phosphate [cytosol] + Phosphatidylglycerol (ditetradecanoyl, n-C14:0) [periplasm]. Phosphatidylglycerol transport via ABC system (n-C14:0, periplasm), encoded by ILQ00_RS03300 or ILQ00_RS06420.
- ATP [cytosol] + H2O [cytosol] + Phosphatidylglycerol (dihexadecanoyl, n-C16:0) [cytosol] -> ADP [cytosol] + H+ [cytosol] + Phosphate [cytosol] + Phosphatidylglycerol (dihexadecanoyl, n-C16:0) [periplasm]. Phosphatidylglycerol transport via ABC system (n-C16:0, periplasm), encoded by ILQ00_RS03300 or ILQ00_RS06420.
- ATP [cytosol] + H2O [cytosol] + Phosphatidylglycerol (dihexadec-9-enoyl, n-C16:1) [cytosol] -> ADP [cytosol] + H+ [cytosol] + Phosphate [cytosol] + Phosphatidylglycerol (dihexadec-9-enoyl, n-C16:1) [periplasm]. Phosphatidylglycerol transport via ABC system (n-C16:1, periplasm), encoded by ILQ00_RS03300 or ILQ00_RS06420.
- ATP [cytosol] + H2O [cytosol] + Phosphatidylglycerol (dioctadecanoyl, n-C18:0) [cytosol] -> ADP [cytosol] + H+ [cytosol] + Phosphate [cytosol] + Phosphatidylglycerol (dioctadecanoyl, n-C18:0) [periplasm]. Phosphatidylglycerol transport via ABC system (n-C18:0, periplasm), encoded by ILQ00_RS03300 or ILQ00_RS06420.
- ATP [cytosol] + H2O [cytosol] + Phosphatidylglycerol (dioctadec-11-enoyl, n-C18:1) [cytosol] -> ADP [cytosol] + H+ [cytosol] + Phosphate [cytosol] + Phosphatidylglycerol (dioctadec-11-enoyl, n-C18:1) [periplasm]. Phosphatidylglycerol transport via ABC system (n-C18:1, periplasm), encoded by ILQ00_RS03300 or ILQ00_RS06420.
- ATP [cytosol] + H2O [cytosol] + Phosphatidylglycerophosphate (didodecanoyl, n-C12:0) [cytosol] -> ADP [cytosol] + H+ [cytosol] + Phosphate [cytosol] + Phosphatidylglycerophosphate (didodecanoyl, n-C12:0) [periplasm]. Phosphatidylglycerophosphate transport via ABC system (n-C12:0, periplasm), encoded by ILQ00_RS03300 or ILQ00_RS06420.
- ATP [cytosol] + H2O [cytosol] + Phosphatidylglycerophosphate (ditetradecanoyl, n-C14:0) [cytosol] -> ADP [cytosol] + H+ [cytosol] + Phosphate [cytosol] + Phosphatidylglycerophosphate (ditetradecanoyl, n-C14:0) [periplasm]. Phosphatidylglycerophosphate transport via ABC system (n-C14:0, periplasm), encoded by ILQ00_RS03300 or ILQ00_RS06420.
- ATP [cytosol] + H2O [cytosol] + Phosphatidylglycerophosphate (dihexadecanoyl, n-C16:0) [cytosol] -> ADP [cytosol] + H+ [cytosol] + Phosphate [cytosol] + Phosphatidylglycerophosphate (dihexadecanoyl, n-C16:0) [periplasm]. Phosphatidylglycerophosphate transport via ABC system (n-C16:0, periplasm), encoded by ILQ00_RS03300 or ILQ00_RS06420.
- ATP [cytosol] + H2O [cytosol] + Phosphatidylglycerophosphate (dihexadec-9-enoyl, n-C16:1) [cytosol] -> ADP [cytosol] + H+ [cytosol] + Phosphate [cytosol] + Phosphatidylglycerophosphate (dihexadec-9-enoyl, n-C16:1) [periplasm]. Phosphatidylglycerophosphate transport via ABC system (n-C16:1, periplasm), encoded by ILQ00_RS03300 or ILQ00_RS06420.
- ATP [cytosol] + H2O [cytosol] + Phosphatidylglycerophosphate (dioctadecanoyl, n-C18:0) [cytosol] -> ADP [cytosol] + H+ [cytosol] + Phosphate [cytosol] + Phosphatidylglycerophosphate (dioctadecanoyl, n-C18:0) [periplasm]. Phosphatidylglycerophosphate transport via ABC system (n-C18:0, periplasm), encoded by ILQ00_RS03300 or ILQ00_RS06420.
- ATP [cytosol] + H2O [cytosol] + Phosphatidylglycerophosphate (dioctadec-11-enoyl, n-C18:1) [cytosol] -> ADP [cytosol] + H+ [cytosol] + Phosphate [cytosol] + Phosphatidylglycerophosphate (dioctadec-11-enoyl, n-C18:1) [periplasm]. Phosphatidylglycerophosphate transport via ABC system (n-C18:1, periplasm), encoded by ILQ00_RS03300 or ILQ00_RS06420.
- ATP [cytosol] + H2O [cytosol] + Putrescine [periplasm] -> ADP [cytosol] + H+ [cytosol] + Phosphate [cytosol] + Putrescine [cytosol]. Putrescine transport via ABC system (periplasm) (EC 3.6.3.31), encoded by ILQ00_RS09270.
- ATP [cytosol] + H2O [cytosol] + Salmochelin-S4 [cytosol] -> ADP [cytosol] + H+ [cytosol] + Phosphate [cytosol] + Salmochelin-S4 [periplasm]. Salmochelin S4 transport via ABC system periplasm, encoded by ILQ00_RS09270.
- Phosphoenolpyruvate [cytosol] + D-Tagatose [periplasm] -> Pyruvate [cytosol] + D-Tagatose-1-phosphate [cytosol]. D Tagatose transport via PEPPyr PTS periplasm, no gene assigned.
- H+ [periplasm] + D-Xylose [periplasm] -> H+ [cytosol] + D-Xylose [cytosol]. D-xylose transport in via proton symport (periplasm), encoded by ILQ00_RS07390 or ILQ00_RS05325.
- L-Arabinose [periplasm] + H+ [periplasm] <-> L-Arabinose [cytosol] + H+ [cytosol]. L-arabinose transport via proton symport (periplasm), encoded by ILQ00_RS05325.
- L-Arabinose [cytosol] + H+ [periplasm] -> H+ [cytosol] + L-Arabinose [periplasm]. L-arabinose transport via proton antiport (periplasm), encoded by ILQ00_RS05045 or WP_075141087.1.
- ATP [cytosol] + L-Cysteine [cytosol] + H2O [cytosol] -> ADP [cytosol] + H+ [cytosol] + Phosphate [cytosol] + L-Cysteine [periplasm]. L-cysteine export via ABC system (cytoplasm to periplasm) (EC 3.6.3.21), encoded by cydC and cydD.
- ATP [cytosol] + H2O [cytosol] + L-Cysteine [periplasm] -> ADP [cytosol] + L-Cysteine [cytosol] + H+ [cytosol] + Phosphate [cytosol]. L-cysteine uptake via ABC system (periplasm) (EC 3.6.3.21), encoded by ILQ00_RS08430 and WP_075141354.1 and WP_075141355.1.
- H+ [periplasm] + D Arabinose [periplasm] -> H+ [cytosol] + D Arabinose [cytosol]. D-arabinose transport via proton symport (periplasm), encoded by ILQ00_RS05325.
- H+ [periplasm] + D Arabinose [cytosol] -> H+ [cytosol] + D Arabinose [periplasm]. D-arabinose transport via proton antiport (periplasm), encoded by ILQ00_RS05045 or ILQ00_RS07405.
- ATP [cytosol] + Reduced glutathione [cytosol] + H2O [cytosol] -> ADP [cytosol] + H+ [cytosol] + Phosphate [cytosol] + Reduced glutathione [periplasm]. Glutathione export via ABC system (cytoplasm to periplasm), encoded by ILQ00_RS03650 or (cydC and cydD).
- ATP [cytosol] + H2O [cytosol] + Reduced glutathione [periplasm] -> ADP [cytosol] + Reduced glutathione [cytosol] + H+ [cytosol] + Phosphate [cytosol]. Reduced glutathione via ABC system (periplasm), no gene assigned.
- H+ [periplasm] + Melibiose [periplasm] -> H+ [cytosol] + Melibiose [cytosol]. Melibiose transport in via symport (periplasm), encoded by ILQ00_RS06145 or ILQ00_RS03530.
- Melibiose [cytosol] + H+ [periplasm] -> H+ [cytosol] + Melibiose [periplasm]. Melibiose transport in via antiport (periplasm), encoded by ILQ00_RS05045 or WP_075141087.1.

Genes: ILQ00_RS09230, WP_075141094.1, ILQ00_RS03915, ILQ00_RS04825, ILQ00_RS04160, ILQ00_RS05325, ILQ00_RS05045, WP_075141087.1, hdcC, ILQ00_RS05815, ILQ00_RS05930, ILQ00_RS06780, cydC, cydD, ILQ00_RS08430, WP_075141354.1, WP_075141355.1, ILQ00_RS07405, WP_057911199.1, ILQ00_RS09270, dcuC, WP_057911289.1, ILQ00_RS03650, WP_075141210.1, ILQ00_RS06145, ILQ00_RS03530, ILQ00_RS05210, ILQ00_RS03300, ILQ00_RS06420, ILQ00_RS07390